Peptidoglycan biosynthesis - Bifidobacterium adolescentis JCM 19861
KEGG pathway bfj00550
Organism: Bifidobacterium adolescentis JCM 19861 (Prokaryotes > Bacteria > Actinomycetota > Bifidobacterium)
Genes are placed on KEGG's reference pathway by orthology. The organism may not use every step.
Class: Metabolism > Glycan biosynthesis and metabolism

Peptidoglycan is a macromolecule made of long aminosugar strands cross-linked by short peptides. It forms the cell wall in bacteria surrounding the cytoplasmic membrane. The glycan strands are typically comprised of repeating N-acetylglucosamine (GlcNAc) and N-acetylmuramic acid (MurNAc) disaccharides. Each MurNAc is linked to a peptide of three to five amino acid residues. Disaccharide subunits are first assembled on the cytoplasmic side of the bacterial membrane on a polyisoprenoid anchor (lipid I and II). Polymerization of disaccharide subunits by transglycosylases and cross-linking of glycan strands by transpeptidases occur on the other side of the membrane. Bacterial cell wall biosynthesis inhibitors form a major class of antibiotics.

## Reactions
  UDP-N-acetyl-alpha-D-glucosamine => UDP-N-acetyl-3-(1-carboxyvinyl)-D-glucosamine. Phosphoenolpyruvate + UDP-N-acetyl-alpha-D-glucosamine <=> UDP-N-acetyl-3-(1-carboxyvinyl)-D-glucosamine + Orthophosphate (R00660, EC 2.5.1.7). Catalysed by UDP-N-acetylglucosamine 1-carboxyvinyltransferase: murA (B19861_01760).
  UDP-N-acetyl-3-(1-carboxyvinyl)-D-glucosamine => UDP-N-acetylmuramate. UDP-N-acetylmuramate + NAD+ <=> UDP-N-acetyl-3-(1-carboxyvinyl)-D-glucosamine + NADH + H+ (R03191, EC 1.3.1.98). Catalysed by UDP-N-acetylmuramate dehydrogenase: B19861_02940.
  UDP-N-acetylmuramate => UDP-N-acetylmuramoyl-L-alanine. ATP + UDP-N-acetylmuramate + L-Alanine <=> ADP + Orthophosphate + UDP-N-acetylmuramoyl-L-alanine (R03193, EC 6.3.2.8). Catalysed by UDP-N-acetylmuramate--alanine ligase: murC (B19861_13810).
  UDP-N-acetylmuramoyl-L-alanine => UDP-N-acetylmuramoyl-L-alanyl-D-glutamate. ATP + UDP-N-acetylmuramoyl-L-alanine + D-Glutamate <=> ADP + Orthophosphate + UDP-N-acetylmuramoyl-L-alanyl-D-glutamate (R02783, EC 6.3.2.9). Catalysed by UDP-N-acetylmuramoylalanine--D-glutamate ligase: murD (B19861_13840).
  UDP-N-acetylmuramoyl-L-alanyl-gamma-D-glutamyl-L-lysine + D-Alanyl-D-alanine => UDPMurNAc(oyl-L-Ala-D-gamma-Glu-L-Lys-D-Ala-D-Ala). ATP + UDP-N-acetylmuramoyl-L-alanyl-gamma-D-glutamyl-L-lysine + D-Alanyl-D-alanine <=> ADP + Orthophosphate + UDPMurNAc(oyl-L-Ala-D-gamma-Glu-L-Lys-D-Ala-D-Ala) (R04573, EC 6.3.2.10). Catalysed by UDP-N-acetylmuramoyl-tripeptide--D-alanyl-D-alanine ligase: B19861_13860.
  UDPMurNAc(oyl-L-Ala-D-gamma-Glu-L-Lys-D-Ala-D-Ala) + di-trans,poly-cis-Undecaprenyl phosphate => MurAc(oyl-L-Ala-D-gamma-Glu-L-Lys-D-Ala-D-Ala)-diphospho-undecaprenol. UDPMurNAc(oyl-L-Ala-D-gamma-Glu-L-Lys-D-Ala-D-Ala) + di-trans,poly-cis-Undecaprenyl phosphate <=> UMP + MurAc(oyl-L-Ala-D-gamma-Glu-L-Lys-D-Ala-D-Ala)-diphospho-undecaprenol (R05629, EC 2.7.8.13). Catalysed by phospho-N-acetylmuramoyl-pentapeptide-transferase: mraY (B19861_13850).
  MurAc(oyl-L-Ala-D-gamma-Glu-L-Lys-D-Ala-D-Ala)-diphospho-undecaprenol => Undecaprenyl-diphospho-N-acetylmuramoyl-(N-acetylglucosamine)-L-alanyl-gamma-D-glutamyl-L-lysyl-D-alanyl-D-alanine. MurAc(oyl-L-Ala-D-gamma-Glu-L-Lys-D-Ala-D-Ala)-diphospho-undecaprenol + UDP-N-acetyl-alpha-D-glucosamine <=> Undecaprenyl-diphospho-N-acetylmuramoyl-(N-acetylglucosamine)-L-alanyl-gamma-D-glutamyl-L-lysyl-D-alanyl-D-alanine + UDP (R05662, EC 2.4.1.227). Catalysed by UDP-N-acetylglucosamine--N-acetylmuramyl-(pentapeptide) pyrophosphoryl-undecaprenol N-acetylglucosamine transferase: B19861_13820.
  Undecaprenyl-diphospho-N-acetylmuramoyl-(N-acetylglucosamine)-L-alanyl-gamma-D-glutamyl-L-lysyl-D-alanyl-D-alanine => Undecaprenyl-diphospho-N-acetylmuramoyl-(N-acetylglucosamine)-L-alanyl-D-isoglutaminyl-L-lysyl-D-alanyl-D-alanine. ATP + Undecaprenyl-diphospho-N-acetylmuramoyl-(N-acetylglucosamine)-L-alanyl-gamma-D-glutamyl-L-lysyl-D-alanyl-D-alanine + Ammonia <=> ADP + Orthophosphate + Undecaprenyl-diphospho-N-acetylmuramoyl-(N-acetylglucosamine)-L-alanyl-D-isoglutaminyl-L-lysyl-D-alanyl-D-alanine (R05030, EC 6.3.5.13). Catalysed by lipid II isoglutaminyl synthase (glutamine-hydrolysing): B19861_01120; lipid II isoglutaminyl synthase (glutamine-hydrolysing): B19861_01110.
  UDP-N-acetylmuramoyl-L-alanyl-D-glutamate => UDP-N-acetylmuramoyl-L-alanyl-gamma-D-glutamyl-meso-2,6-diaminopimelate. ATP + UDP-N-acetylmuramoyl-L-alanyl-D-glutamate + meso-2,6-Diaminoheptanedioate <=> ADP + Orthophosphate + UDP-N-acetylmuramoyl-L-alanyl-gamma-D-glutamyl-meso-2,6-diaminopimelate (R02788, EC 6.3.2.13). Catalysed by UDP-N-acetylmuramoyl-L-alanyl-D-glutamate--2,6-diaminopimelate ligase: B19861_13070.
  UDP-N-acetylmuramoyl-L-alanyl-gamma-D-glutamyl-meso-2,6-diaminopimelate + D-Alanyl-D-alanine => UDP-N-acetylmuramoyl-L-alanyl-D-glutamyl-6-carboxy-L-lysyl-D-alanyl-D-alanine. ATP + UDP-N-acetylmuramoyl-L-alanyl-gamma-D-glutamyl-meso-2,6-diaminopimelate + D-Alanyl-D-alanine <=> ADP + Orthophosphate + UDP-N-acetylmuramoyl-L-alanyl-D-glutamyl-6-carboxy-L-lysyl-D-alanyl-D-alanine (R04617, EC 6.3.2.10). Catalysed by UDP-N-acetylmuramoyl-tripeptide--D-alanyl-D-alanine ligase: B19861_13860.
  UDP-N-acetylmuramoyl-L-alanyl-D-glutamyl-6-carboxy-L-lysyl-D-alanyl-D-alanine + di-trans,poly-cis-Undecaprenyl phosphate => Undecaprenyl-diphospho-N-acetylmuramoyl-L-alanyl-D-glutamyl-meso-2,6-diaminopimeloyl-D-alanyl-D-alanine. UDP-N-acetylmuramoyl-L-alanyl-D-glutamyl-6-carboxy-L-lysyl-D-alanyl-D-alanine + di-trans,poly-cis-Undecaprenyl phosphate <=> UMP + Undecaprenyl-diphospho-N-acetylmuramoyl-L-alanyl-D-glutamyl-meso-2,6-diaminopimeloyl-D-alanyl-D-alanine (R05630, EC 2.7.8.13). Catalysed by phospho-N-acetylmuramoyl-pentapeptide-transferase: mraY.
  Undecaprenyl-diphospho-N-acetylmuramoyl-L-alanyl-D-glutamyl-meso-2,6-diaminopimeloyl-D-alanyl-D-alanine => Undecaprenyl-diphospho-N-acetylmuramoyl-(N-acetylglucosamine)-L-alanyl-D-glutamyl-meso-2,6-diaminopimeloyl-D-alanyl-D-alanine. Undecaprenyl-diphospho-N-acetylmuramoyl-L-alanyl-D-glutamyl-meso-2,6-diaminopimeloyl-D-alanyl-D-alanine + UDP-N-acetyl-alpha-D-glucosamine <=> Undecaprenyl-diphospho-N-acetylmuramoyl-(N-acetylglucosamine)-L-alanyl-D-glutamyl-meso-2,6-diaminopimeloyl-D-alanyl-D-alanine + UDP (R05032, EC 2.4.1.227). Catalysed by UDP-N-acetylglucosamine--N-acetylmuramyl-(pentapeptide) pyrophosphoryl-undecaprenol N-acetylglucosamine transferase: B19861_13820.
  UDP-N-acetyl-3-(1-carboxyvinyl)-D-glucosamine => UDP-N-acetylmuramate. UDP-N-acetylmuramate + NADP+ <=> UDP-N-acetyl-3-(1-carboxyvinyl)-D-glucosamine + NADPH + H+ (R03192, EC 1.3.1.98). Catalysed by UDP-N-acetylmuramate dehydrogenase: B19861_02940.
  D-Alanine <=> D-Alanyl-D-alanine. ATP + 2 D-Alanine <=> ADP + Orthophosphate + D-Alanyl-D-alanine (R01150, EC 6.3.2.4). Catalysed by D-alanine-D-alanine ligase: B19861_01790.
  trans,trans-Farnesyl diphosphate => di-trans,poly-cis-Undecaprenyl diphosphate. trans,trans-Farnesyl diphosphate + 8 Isopentenyl diphosphate <=> di-trans,poly-cis-Undecaprenyl diphosphate + 8 Diphosphate (R06447, EC 2.5.1.31). Catalysed by undecaprenyl diphosphate synthase: B19861_14600.
  di-trans,poly-cis-Undecaprenyl diphosphate => di-trans,poly-cis-Undecaprenyl phosphate. di-trans,poly-cis-Undecaprenyl diphosphate + H2O <=> di-trans,poly-cis-Undecaprenyl phosphate + Orthophosphate (R05627, EC 3.6.1.27). Catalysed by undecaprenyl-diphosphatase: uppP (B19861_09100).

## Other genes on the map
  B19861_00310: FtsW/RodA/SpoVE family cell cycle protein [K03588; EC 2.4.99.28]
  B19861_13830: putative peptidoglycan glycosyltransferase FtsW [K03588; EC 2.4.99.28]
  B19861_13890: penicillin-binding protein 2 [K03587; EC 3.4.16.4]
  B19861_00300: penicillin-binding transpeptidase domain-containing protein [K05364]
  B19861_03920: D-alanyl-D-alanine carboxypeptidase [K07259; EC 3.4.16.4, 3.4.21.-]
